Protein export - Escherichia coli O139:H28 E24377A (ETEC)
KEGG pathway ecw03060
Organism: Escherichia coli O139:H28 E24377A (ETEC) (Prokaryotes > Bacteria > Enterobacteria > Escherichia)
Projected from a reference pathway through KEGG orthologs, so not all of it need apply to this organism.
Class: Genetic Information Processing > Folding, sorting and degradation

[Genes]
* secY (EcE24377A_3783): preprotein translocase, SecY subunit [K03076]
* secE (EcE24377A_4520): preprotein translocase subunit secE [K03073]
* secG (EcE24377A_3660): preprotein translocase, SecG subunit [K03075]
* secD (EcE24377A_0438): protein-export membrane protein SecD [K03072]
* secF (EcE24377A_0439): protein-export membrane protein SecF [K03074]
* yajC (EcE24377A_0437): preprotein translocase, YajC subunit [K03210]
* EcE24377A_4215: inner membrane protein OxaA [K03217]
* secA (EcE24377A_0100): preprotein translocase, SecA subunit [K03070; EC 7.4.2.8]
* secB (EcE24377A_4113): protein-export chaperone SecB [K03071]
* secM (EcE24377A_0099): secretion monitor protein [K13301]
* ffh (EcE24377A_2894): signal recognition particle protein [K03106; EC 3.6.5.4]
* ftsY (EcE24377A_3946): cell division protein FtsY [K03110]
* tatA (EcE24377A_4357): sec-independent protein translocase protein tatA [K03116]
* tatB (EcE24377A_4358): twin arginine-targeting protein translocase TatB [K03117]
* tatC (EcE24377A_4359): twin arginine-targeting protein translocase TatC [K03118]
* EcE24377A_0651: sec-independent protein translocase protein TatA homolog [K03425]
* lepB (EcE24377A_2854): signal peptidase I [K03100; EC 3.4.21.89]
* lspA (EcE24377A_0027): signal peptidase II [K03101; EC 3.4.23.36]
